Amino sugar and nucleotide sugar metabolism in Saccharomyces cerevisiae S288C
Subsystem of Model Exported from COBRA Toolbox (hongzhonglu/yeast_GEM_multi_omics_analysis), a genome-scale metabolic model of Saccharomyces cerevisiae S288C. It holds 7 reactions and 11 genes.

1. chitin synthase (r_0272)
   UDP-N-acetyl-alpha-D-glucosamine → chitin + H+ + UDP  (cytoplasm)
   Genes: CHS3 [YBR023C] or CHS2 [YBR038W] or CHS1 [YNL192W]

2. chitin deacetylase (r_0271)
   chitin + H2O → acetate + chitosan + H+  (cytoplasm)
   Genes: CDA1 [YLR307W] or CDA2 [YLR308W]
   Note: alternative MetaNetX ID MNXR96718 (PR #220)

3. [1,4-(N-Acetyl-beta-D-glucosaminyl)]n glycanohydrolase (r_4331)
   chitin + H2O ⇌ N-Acetyl-D-glucosamine  (cytoplasm)
   Genes: CTS2 [YDR371W] or CTS1 [YLR286C]
   Note: added after new annotation (PR #142)

4. glucosamine-6-phosphate deaminase (r_0465)
   alpha-D-glucosamine 6-phosphate + H2O → ammonium + D-fructose 6-phosphate  (cytoplasm)

5. N-acetylglucosamine-6-phosphate synthase (r_0760)
   acetyl-CoA + alpha-D-glucosamine 6-phosphate → CoA + H+ + N-acetyl-D-glucosamine 6-phosphate  (cytoplasm)
   Genes: GNA1 [YFL017C]
   Note: alternative MetaNetX ID MNXR124394 (PR #220) | rxnDirection curated (PR #227)

6. NADH:ferricytochrome-b5 oxidoreductase (r_4196)
   NADH + 2 Ferricytochrome b5 ⇌ H+ + NAD + 2 Ferrocytochrome b5  (cytoplasm)
   Genes: CBR1 [YIL043C] or PGA3 [YML125C]
   Note: added after new annotation (PR #142)

7. NADH-cytochrome b5 reductase 1 (EC 1.6.2.2) (Microsomal cytochrome b reductase) (P35) (r_4197)
   NADH + 2 Ferricytochrome b5 ⇌ H+ + NAD + 2 Ferrocytochrome b5  (cytoplasm)
   Genes: CBR1 [YIL043C] or MCR1 [YKL150W] or PGA3 [YML125C]
   Note: added after new annotation (PR #142)